Pathway: Valine, leucine and isoleucine biosynthesis - Flavobacterium psychrophilum Z2
KEGG pathway fpsz00290
Organism: Flavobacterium psychrophilum Z2 (Prokaryotes > Bacteria > Bacteroidota > Flavobacterium)
Derived from the reference map by orthology, which does not show that the pathway is active here.
Class: Metabolism > Amino acid metabolism

## Reactions
- 3-Methyl-2-oxobutanoic acid => L-Valine. L-Valine + 2-Oxoglutarate <=> 3-Methyl-2-oxobutanoic acid + L-Glutamate (R01214, EC 2.6.1.42). Catalysed by branched-chain amino acid aminotransferase: AMR72_05805, AMR72_16090.
- (S)-3-Methyl-2-oxopentanoic acid => L-Isoleucine. L-Isoleucine + 2-Oxoglutarate <=> (S)-3-Methyl-2-oxopentanoic acid + L-Glutamate (R02199, EC 2.6.1.42). Catalysed by branched-chain amino acid aminotransferase: AMR72_05805, AMR72_16090.
- 3-Methyl-2-oxobutanoic acid => L-Valine. L-Valine + H2O + NAD+ <=> 3-Methyl-2-oxobutanoic acid + Ammonia + NADH + H+ (R01434, EC 1.4.1.9). Catalysed by leucine dehydrogenase: AMR72_04300.
- (S)-3-Methyl-2-oxopentanoic acid => L-Isoleucine. L-Isoleucine + NAD+ + H2O <=> (S)-3-Methyl-2-oxopentanoic acid + Ammonia + NADH + H+ (R02196, EC 1.4.1.9). Catalysed by leucine dehydrogenase: AMR72_04300.
- L-Leucine <=> 4-Methyl-2-oxopentanoate. L-Leucine + H2O + NAD+ <=> 4-Methyl-2-oxopentanoate + Ammonia + NADH + H+ (R01088, EC 1.4.1.9). Catalysed by leucine dehydrogenase: AMR72_04300.
- L-Leucine <=> 4-Methyl-2-oxopentanoate. L-Leucine + 2-Oxoglutarate <=> 4-Methyl-2-oxopentanoate + L-Glutamate (R01090, EC 2.6.1.42). Catalysed by branched-chain amino acid aminotransferase: AMR72_05805, AMR72_16090.
